One subsystem of L_acidophilus_La_14 (BioSystemsUM/lab_models), a genome-scale metabolic model of an organism or community that the file does not name: 19 reactions and 22 genes.
The model file names no subsystems; reactions are grouped by the subsystem or pathway that their identifiers have in BiGG, VMH, KEGG or MetaCyc, so a group may be only a fragment of its pathway.

1. Histidyl tRNA synthetase, EC 6.1.1.21
   ATP + L-Histidine + TRNA(His) → AMP + H+ + L-Histidyl-tRNA(His) + Diphosphate  (cytoplasm)
   Genes: LA14_0953

2. Leucyl tRNA synthetase, EC 6.1.1.4
   ATP + L-Leucine + TRNA(Leu) → AMP + H+ + L-Leucyl-tRNA(Leu) + Diphosphate  (cytoplasm)
   Genes: LA14_1608

3. Threonyl tRNA synthetase, EC 6.1.1.3
   ATP + L-Threonine + TRNA(Thr) → AMP + H+ + Diphosphate + L-Threonyl-tRNA(Thr)  (cytoplasm)
   Genes: LA14_1536

4. Prolyl-tRNA synthetase, EC 6.1.1.15
   ATP + L-Proline + TRNA(Pro) → AMP + H+ + Diphosphate + L-Prolyl-tRNA(Pro)  (cytoplasm)
   Genes: LA14_1266

5. Aspartyl tRNA synthetase, EC 6.1.1.12, 6.1.1.23
   L-Aspartate + ATP + TRNA(Asp) → AMP + L-Aspartyl-tRNA(Asp) + H+ + Diphosphate  (cytoplasm)
   Genes: LA14_0954

6. Valyl tRNA synthetase, EC 6.1.1.9
   ATP + TRNA(Val) + L-Valine → AMP + H+ + Diphosphate + L-Valyl-tRNA(Val)  (cytoplasm)
   Genes: LA14_0818

7. Cysteinyl-tRNA synthetase, EC 6.1.1.15, 6.1.1.16
   ATP + L-Cysteine + TRNA(Cys) → AMP + L-Cysteinyl-tRNA(Cys) + H+ + Diphosphate  (cytoplasm)
   Genes: LA14_0345

8. Isoleucyl tRNA synthetase, EC 6.1.1.5
   ATP + L-Isoleucine + TRNA(Ile) → AMP + H+ + L-Isoleucyl-tRNA(Ile) + Diphosphate  (cytoplasm)
   Genes: LA14_0841

9. Tyrosyl tRNA synthetase, EC 6.1.1.1
   ATP + TRNA(Tyr) + L-Tyrosine → AMP + H+ + Diphosphate + L-Tyrosyl-tRNA(Tyr)  (cytoplasm)
   Genes: LA14_0187

10. Phenylalanyl tRNA synthetase, EC 6.1.1.20
   ATP + L-Phenylalanine + TRNA(Phe) → AMP + H+ + L-Phenylalanyl-tRNA(Phe) + Diphosphate  (cytoplasm)
   Genes: (LA14_1513 and LA14_1512) or (LA14_1513 and LA14_0244)

11. Tryptophanyl tRNA synthetase, EC 6.1.1.2
   ATP + TRNA(Trp) + L-Tryptophan → AMP + H+ + Diphosphate + L-Tryptophanyl-tRNA(Trp)  (cytoplasm)
   Genes: LA14_0205

12. Glycyl-tRNA synthetase, EC 6.1.1.14
   ATP + Glycine + TRNA(Gly) → AMP + Glycyl-tRNA(Gly) + H+ + Diphosphate  (cytoplasm)
   Genes: LA14_1206 or LA14_1205

13. Asparaginyl tRNA synthetase, EC 6.1.1.22
   L-Asparagine + ATP + TRNA Asn C10H17O10PR2 → AMP + L-Asparaginyl-tRNA(Asn) + H+ + Diphosphate  (cytoplasm)
   Genes: LA14_1173

14. Arginyl tRNA synthetase, EC 6.1.1.19
   L-Arginine + ATP + TRNA(Arg) → AMP + L-Arginyl-tRNA(Arg) + H+ + Diphosphate  (cytoplasm)
   Genes: LA14_1590

15. Alanyl-tRNA synthetase, EC 6.1.1.7
   L-Alanine + ATP + TRNA(Ala) → L-Alanyl-tRNA(Ala) + AMP + H+ + Diphosphate  (cytoplasm)
   Genes: LA14_0412

16. Seryl-tRNA synthetase, EC 6.1.1.11
   ATP + L-Serine + TRNA(Ser) → AMP + H+ + Diphosphate + L-Seryl-tRNA(Ser)  (cytoplasm)
   Genes: LA14_1624

17. Methionyl tRNA synthetase, EC 6.1.1.10
   ATP + L-Methionine + TRNA(Met) → AMP + H+ + L-Methionyl-tRNA (Met) + Diphosphate  (cytoplasm)
   Genes: LA14_0209

18. Methionyl tRNA formyltransferase, EC 2.1.2.9
   10-Formyltetrahydrofolate + L-Methionyl-tRNA (Met) → N-Formylmethionyl-tRNA + 5,6,7,8-Tetrahydrofolate  (cytoplasm)
   Genes: LA14_1321

19. Lysyl tRNA synthetase, EC 6.1.1.6
   ATP + L-Lysine + TRNA(Lys) → AMP + H+ + L-Lysine-tRNA (Lys) + Diphosphate  (cytoplasm)
   Genes: LA14_0274

Subsystem: tRNA charging